Lactobacillus plantarum strain Nizo2029 (Tjmoutinho/Lactobacillus): Terpenoid backbone biosynthesis
Organism: Lactiplantibacillus plantarum
9 reactions and 12 genes.
The model file names no subsystems; reactions are grouped by the subsystem or pathway that their identifiers have in BiGG, VMH, KEGG or MetaCyc, so a group may be only a fragment of its pathway.

1. ATP:(R)-mevalonate 5-phosphotransferase (rxn01607_c), EC 2.7.1.36
   ATP + Mevalonic acid <=> ADP + H+ + 5-phosphomevalonate  (cytosol)
   Genes: 1590_._231_._peg_._611 or (1590_._231_._peg_._1711 or 1590_._231_._peg_._243)

2. ATP:(R)-5-phosphomevalonate phosphotransferase (rxn02322_c), EC 2.7.4.2
   ATP + H+ + 5-phosphomevalonate <=> ADP + 5-diphosphomevalonate  (cytosol)
   Genes: 1590_._231_._peg_._609

3. ATP:(R)-5-diphosphomevalonate carboxy-lyase (adding ATP; isopentenyl-diphosphate-forming) (rxn00829_c), EC 4.1.1.33
   ATP + 5-diphosphomevalonate => ADP + Phosphate + CO2 + Isopentenyldiphosphate  (cytosol)
   Genes: 1590_._231_._peg_._610

4. trans,trans-Farnesyl-diphosphate:isopentenyl-diphosphate farnesyltranstransferase (rxn01486_c), EC 2.5.1.29
   Isopentenyldiphosphate + Farnesyldiphosphate => PPi + H+ + Geranylgeranyl diphosphate  (cytosol)
   Genes: (1590_._231_._peg_._1444 or 1590_._231_._peg_._751) or 1590_._231_._peg_._1443

5. Isopentenyl-diphosphate delta3-delta2-isomerase (rxn00830_c), EC 5.3.3.2
   Isopentenyldiphosphate <=> DMAPP  (cytosol)
   Genes: 1590_._231_._peg_._608

6. Dimethylallyl-diphosphate:isopentenyl-diphosphate (rxn01213_c), EC 2.5.1.1
   Isopentenyldiphosphate + DMAPP => PPi + H+ + Geranyldiphosphate  (cytosol)
   Genes: 1590_._231_._peg_._1572

7. Geranyl-diphosphate:isopentenyl-diphosphate geranyltrans-transferase (rxn01466_c), EC 2.5.1.10
   Isopentenyldiphosphate + Geranyldiphosphate => PPi + H+ + Farnesyldiphosphate  (cytosol)
   Genes: 1590_._231_._peg_._1572 or 1590_._231_._peg_._1572

8. Undecaprenyl diphosphate synthase (rxn09345_c), EC 2.5.1.31
   8 Isopentenyldiphosphate + Farnesyldiphosphate <=> 8 PPi + 8 H+ + Bactoprenyl diphosphate  (cytosol)
   Genes: 1590_._231_._peg_._790

9. (R)-Mevalonate:NAD+ oxidoreductase (CoA-acetylating) (rxn01500_c), EC 1.1.1.88
   2 NAD + CoA + Mevalonic acid <=> 2 NADH + 2 H+ + HMG-CoA  (cytosol)
   Genes: 1590_._231_._peg_._1806

Genes: 1590_._231_._peg_._1444, 1590_._231_._peg_._751, 1590_._231_._peg_._1443, 1590_._231_._peg_._608, 1590_._231_._peg_._610, 1590_._231_._peg_._611, 1590_._231_._peg_._1711, 1590_._231_._peg_._243, 1590_._231_._peg_._1806, 1590_._231_._peg_._1572, 1590_._231_._peg_._609, 1590_._231_._peg_._790